# Cyanoamino acid metabolism - Paenibacillus polymyxa M1
KEGG pathway ppo00460
Organism: Paenibacillus polymyxa M1 (Prokaryotes > Bacteria > Bacilli > Paenibacillus)
Projected from a reference pathway through KEGG orthologs, so not all of it need apply to this organism.
Class: Metabolism > Metabolism of other amino acids

[Reactions]
* L-Asparagine => L-Aspartate. L-Asparagine + H2O <=> L-Aspartate + Ammonia (R00485, EC 3.5.1.1). Catalysed by L-asparaginase: ansB (PPM_0781), ansA (PPM_4898).
* Dhurrin => (S)-4-Hydroxymandelonitrile. Dhurrin + H2O <=> (S)-4-Hydroxymandelonitrile + beta-D-Glucose (R10035, EC 3.2.1.21). Catalysed by beta-glucosidase: bglX (PPM_0334), bglB (PPM_0898), bglC1 (PPM_1040), M1_5171 (PPM_4730); beta-glucosidase: bglA7 (PPM_3914), bgl (PPM_4291).
* Glycine <=> L-Serine. 5,10-Methylenetetrahydrofolate + Glycine + H2O <=> Tetrahydrofolate + L-Serine (R00945, EC 2.1.2.1). Catalysed by glycine hydroxymethyltransferase: glyA (PPM_4630).
* Prunasin => Mandelonitrile. Prunasin + H2O <=> Mandelonitrile + D-Glucose (R02558, EC 3.2.1.21). Catalysed by beta-glucosidase: bglX, bglB, bglC1, M1_5171; beta-glucosidase: bglA7, bgl.
* Amygdalin => Prunasin. Prunasin + D-Glucose <=> Amygdalin + H2O (R02985, EC 3.2.1.21). Catalysed by beta-glucosidase: bglX, bglB, bglC1, M1_5171; beta-glucosidase: bglA7, bgl.
* Lotaustralin => (2R)-2-Hydroxy-2-methylbutanenitrile. Lotaustralin + H2O <=> (2R)-2-Hydroxy-2-methylbutanenitrile + beta-D-Glucose (R10039, EC 3.2.1.21). Catalysed by beta-glucosidase: bglX, bglB, bglC1, M1_5171; beta-glucosidase: bglA7, bgl.
* Linamarin => Acetone cyanohydrin. Linamarin + H2O <=> Acetone cyanohydrin + beta-D-Glucose (R10040, EC 3.2.1.21). Catalysed by beta-glucosidase: bglX, bglB, bglC1, M1_5171; beta-glucosidase: bglA7, bgl.
